# Cardiolipin Biosynthesis CL(i-12:0/i-17:0/i-18:0/23:0) (PW474510)

Organism: Homo sapiens
Category: Metabolic

## Description
Cardiolipin (CL) is an important component of the inner mitochondrial membrane where it constitutes about 20% of the total lipid composition. It is essential for the optimal function of numerous enzymes that are involved in mitochondrial energy metabolism (Wikipedia). Cardiolipin biosynthesis occurs mainly in the mitochondria, but there also exists an alternative synthesis route for CDP-diacylglycerol that takes place in the endoplasmic reticulum. This second route may supplement this pathway. All membrane-localized enzymes are coloured dark green in the image. First, dihydroxyacetone phosphate (or glycerone phosphate) from glycolysis is used by the cytosolic enzyme glycerol-3-phosphate dehydrogenase [NAD(+)] to synthesize sn-glycerol 3-phosphate. Second, the mitochondrial outer membrane enzyme glycerol-3-phosphate acyltransferase esterifies an acyl-group to the sn-1 position of sn-glycerol 3-phosphate to form 1-acyl-sn-glycerol 3-phosphate (lysophosphatidic acid or LPA). Third, the enzyme 1-acyl-sn-glycerol-3-phosphate acyltransferase converts LPA into phosphatidic acid (PA or 1,2-diacyl-sn-glycerol 3-phosphate) by esterifying an acyl-group to the sn-2 position of the glycerol backbone. PA is then transferred to the inner mitochondrial membrane to continue cardiolipin synthesis. Fourth, magnesium-dependent phosphatidate cytidylyltransferase catalyzes the conversion of PA into CDP-diacylglycerol. Fifth, CDP-diacylglycerol--glycerol-3-phosphate 3-phosphatidyltransferase synthesizes phosphatidylglycerophosphate (PGP). Sixth, phosphatidylglycerophosphatase and protein-tyrosine phosphatase dephosphorylates PGP to form phosphatidylglycerol (PG). Last, cardiolipin synthase catalyzes the synthesis of cardiolipin by transferring a phosphatidyl group from a second CDP-diacylglycerol to PG. It requires a divalent metal cation cofactor.

## Reactions among these elements
1. Dihydroxyacetone phosphate + NADH => Glycerol 3-phosphate + NAD; enzyme: Glycerol-3-phosphate dehydrogenase [NAD(+)], cytoplasmic (GPD1)
2. Isododecanoyl-CoA + Glycerol 3-phosphate => Coenzyme A + LysoPA(i-12:0/0:0); enzyme: Glycerol-3-phosphate acyltransferase (GPAM)
3. LysoPA(i-12:0/0:0) + Isoheptadecanoyl-CoA => PA(i-12:0/i-17:0) + Coenzyme A; enzyme: 1-Acyl-sn-glycerol-3-phosphate acyltransferase epsilon (AGPAT5)
4. Cytidine triphosphate + PA(i-12:0/i-17:0) => Pyrophosphate + CDP-DG(i-12:0/i-17:0); enzyme: Phosphatidate cytidylyltransferase 2 (CDS2)
5. CDP-DG(i-12:0/i-17:0) + Glycerol 3-phosphate => PGP(i-12:0/i-17:0) + Cytidine monophosphate; enzyme: CDP-diacylglycerol--glycerol-3-phosphate 3-phosphatidyltransferase, mitochondrial (PGS1)

## Proteins
Glycerol-3-phosphate dehydrogenase [NAD(+)], cytoplasmic (GPD1, P21695); 1-Acyl-sn-glycerol-3-phosphate acyltransferase epsilon (AGPAT5, Q9NUQ2); Phosphatidate cytidylyltransferase 2 (CDS2, O95674); CDP-diacylglycerol--glycerol-3-phosphate 3-phosphatidyltransferase, mitochondrial (PGS1, Q32NB8); Phosphatidylglycerophosphatase and protein-tyrosine phosphatase 1 (PTPMT1, Q8WUK0); Cardiolipin synthase (CRLS1, Q9UJA2); Glycerol-3-phosphate acyltransferase

## Genes in the diagram
GPAM

## Metabolites
CDP-DG(i-12:0/i-17:0); Coenzyme A; Cytidine monophosphate; Cytidine triphosphate; Dihydroxyacetone phosphate; Glycerol 3-phosphate; Hydrogen Ion; Isododecanoyl-CoA; Isoheptadecanoyl-CoA; LysoPA(i-12:0/0:0); NAD; NADH; PA(i-12:0/i-17:0); PG(16:0/16:0); PGP(i-12:0/i-17:0); Phosphate; Pyrophosphate; Water

## References
PMID 16678169, PMID 21173190, PMID 22409430, PMID 16460752